One subsystem of Path2Models BMID000000140476, a genome-scale metabolic model of Shigella sonnei 53G: 29 reactions and 24 genes.
The model assigns no subsystems; reactions are grouped by the KEGG pathway of their KEGG reaction, so a group may be only a fragment of its pathway. Arrows are two-way because the pipeline did not curate directions.

reaction | equation | compartment | EC | gene rule | PMID
Bilirubin beta-diglucuronide glucuronosohydrolase | bis(beta-glucosyluronate)bilirubin + 2 H2O + 3 AH2 ⇌ 2 D-glucopyranuronate + 3 an oxidized electron acceptor + D-Urobilinogen | intracellular | 1.-.-.-, 3.2.1.31 | SSON53_08940 | -
protoheme IX farnesyltransferase | H2O + heme b + Farnesyl diphosphate ⇌ diphosphate(3-) + ferroheme o | intracellular | 2.5.1.- | SSON53_02215 | -
L-glutamate:tRNA(Glu) ligase (AMP-forming) | ATP + L-glutamate + tRNA(Glu) ⇌ diphosphate(3-) + AMP + L-glutamyl-tRNA(Glu) | intracellular | 6.1.1.17, 6.1.1.24 | SSON53_14555 | -
L-glutamate-semialdehyde: NADP+ oxidoreductase(L-glutamyl-tRNA(Glu)-forming) | H(+) + NADPH + L-glutamyl-tRNA(Glu) ⇌ (S)-4-amino-5-oxopentanoic acid zwitterion + NADP(+) + tRNA(Glu) | intracellular | 1.2.1.70 | SSON53_11665 | -
(S)-4-Amino-5-oxopentanoate 4,5-aminomutase | 5-aminolevulinate ⇌ (S)-4-amino-5-oxopentanoic acid zwitterion | intracellular | 5.4.3.8 | SSON53_00885 | -
R05222 | H(+) + GTP + adenosylcobinamide phosphate(1-) ⇌ diphosphate(3-) + adenosylcobinamide-GDP | intracellular | 2.7.7.62 | SSON53_12120 | -
R05223 | H(+) + GMP(3-) + adenosylcobalamin ⇌ adenosylcobinamide-GDP + alpha-ribazole | intracellular | 2.7.8.26 | SSON53_12115 | -
R04594 | alpha-ribazole + phosphate ⇌ alpha-ribazole 5'-phosphate(2-) + H2O | intracellular | 3.1.3.73 | SSON53_03200 | -
Nicotinate-nucleotide:dimethylbenzimidazole phospho-D-ribosyltransferase | H(+) + alpha-ribazole 5'-phosphate(2-) + nicotinate ⇌ 5,6-dimethylbenzimidazole + nicotinate beta-D-ribonucleotide | intracellular | 2.4.2.21 | SSON53_12110 | -
protoheme ferro-lyase (protoporphyrin-forming) | 2 H(+) + heme b ⇌ Fe(2+) + Protoporphyrin | intracellular | 4.99.1.1 | SSON53_02475 | -
Fe(II):oxygen oxidoreductase | 4 H(+) + 4 Fe(2+) + dioxygen ⇌ 4 Fe(3+) + 2 H2O | intracellular | 1.16.3.1 | SSON53_06485 | -
S-Adenosyl-L-methionine:uroporphyrin-III C-methyltransferase | H(+) + 2 H(+) + siroheme ⇌ Fe(2+) + sirohydrochlorin | intracellular | 4.99.1.4 | SSON53_20185 | -
S-Adenosyl-L-methionine:uroporphyrin-III C-methyltransferase | H(+) + NADH(2-) + sirohydrochlorin ⇌ NAD(+) + dihydrosirohydrochlorin | intracellular | 1.3.1.76, 2.1.1.107 | SSON53_20185 | -
S-adenosyl-L-methionine:uroporphyrin-III C-methyltransferase | H(+) + 2 S-adenosyl-L-homocysteine + dihydrosirohydrochlorin ⇌ 2 S-adenosyl-L-methionine + uroporphyrinogen III(8-) | intracellular | 2.1.1.107 | SSON53_20185 or SSON53_22825 | -
coproporphyrinogen-III:S-adenosyl-L-methionine oxidoreductase(decarboxylating) | 2 CO(2) + 2 5'-deoxyadenosine + protoporphyrinogen(2-) + 2 L-methionine zwitterion ⇌ 2 S-adenosyl-L-methionine + coproporphyrinogen III(4-) | intracellular | 1.3.99.22 | SSON53_18090 or SSON53_23205 or SSON53_14710 | -
Coproporphyrinogen:oxygen oxidoreductase(decarboxylating) | 2 H(+) + dioxygen + coproporphyrinogen III(4-) ⇌ 2 CO(2) + 2 H2O + protoporphyrinogen(2-) | intracellular | 1.3.3.3 | SSON53_14710 or SSON53_18090 or SSON53_23205 | -
Uroporphyrinogen-III carboxy-lyase | 4 H(+) + uroporphyrinogen III(8-) ⇌ 4 CO(2) + coproporphyrinogen III(4-) | intracellular | 4.1.1.37 | SSON53_24105 | -
Uroporphyrinogen I carboxy-lyase | 4 H(+) + uroporphyrinogen I ⇌ 4 CO(2) + coproporphyrinogen I | intracellular | 4.1.1.37 | SSON53_24105 | -
protoporphyrinogen IX:menaquinone oxidoreductase | Protoporphyrin + 3 Menaquinol ⇌ protoporphyrinogen(2-) + 3 Menaquinone | intracellular | 1.3.5.3 | SSON53_23110 | -
protoporphyrinogen-IX:oxygen oxidoreductase | 3 hydrogen peroxide + Protoporphyrin ⇌ protoporphyrinogen(2-) + 3 dioxygen | intracellular | 1.3.3.4 | SSON53_23110 | -
Hydroxymethylbilane hydro-lyase(cyclizing) | H2O + uroporphyrinogen III(8-) ⇌ preuroporphyrinogen(8-) | intracellular | 4.2.1.75 | SSON53_22830 | -
porphobilinogen:(4-[2-carboxyethyl]-3-[carboxymethyl]pyrrol-2-yl)methyltransferase (hydrolysing) | H2O + 4 porphobilinogen(1-) ⇌ 4 NH4(+) + preuroporphyrinogen(8-) | intracellular | 2.5.1.61, 4.2.1.24, 4.3.1.8 | SSON53_22835 | -
NADH:cob(III)alamine oxidoreductase | H(+) + 2 H2O + NAD(+) + 2 cob(II)alamin ⇌ 2 H(+) + NADH(2-) + 2 hydroxocobalamin | intracellular | 1.16.1.3 | SSON53_23080 | -
5-aminolevulinate hydro-lyase (adding 5-aminolevulinate and cyclizing; porphobilinogen-forming) | H(+) + 2 H2O + porphobilinogen(1-) ⇌ 2 5-aminolevulinate | intracellular | 4.2.1.24 | SSON53_01870 | -
ATP:cob(I)yrinic acid-a,c-diamide Cobeta-adenosyltransferase | H(+) + ATP + Cob(I)yrinate a,c diamide ⇌ adenosylcob(III)yrinate a,c-diamide + triphosphate(4-) | intracellular | 2.5.1.17 | SSON53_11060 | -
ATP:cobinamide Cobeta-adenosyltransferase | H(+) + cob(I)inamide + ATP ⇌ triphosphate(4-) + adenosylcobinamide | intracellular | 2.5.1.17 | SSON53_11060 | -
R05221 | H(+) + ADP + adenosylcobinamide phosphate(1-) ⇌ ATP + adenosylcobinamide | intracellular | 2.7.1.156 | SSON53_12120 | -
R06558 | H(+) + GTP + adenosylcobinamide ⇌ H(+) + GDP(2-) + adenosylcobinamide phosphate(1-) | intracellular | 2.7.1.156 | SSON53_12120 | -
ATP:cob(I)alamin Co-beta-adenosyltransferase | H(+) + ATP + cob(I)alamin ⇌ triphosphate(4-) + adenosylcobalamin | intracellular | 2.5.1.17 | SSON53_14780 | -

Subsystem: Porphyrin and chlorophyll metabolism